Lysine biosynthesis - Cyanobacterium endosymbiont of Epithemia clementina
KEGG pathway ceec00300
Organism: Cyanobacterium endosymbiont of Epithemia clementina (Prokaryotes > Bacteria > Cyanobacteriota > unclassified Cyanobacteria)
The steps and any description are KEGG's general ones. This genome's genes are matched to them by orthology.
Class: Metabolism > Amino acid metabolism

## Lysine biosynthesis, DAP aminotransferase pathway, aspartate => lysine (module M00527, complete in this genome)
Step 1: L-Aspartate => 4-Phospho-L-aspartate. ATP + L-Aspartate <=> ADP + 4-Phospho-L-aspartate (R00480, EC 2.7.2.4). Catalysed by aspartate kinase: P3F56_08140.
Step 2: 4-Phospho-L-aspartate => L-Aspartate 4-semialdehyde. L-Aspartate 4-semialdehyde + Orthophosphate + NADP+ <=> 4-Phospho-L-aspartate + NADPH + H+ (R02291, EC 1.2.1.11). Catalysed by aspartate-semialdehyde dehydrogenase: P3F56_03405.
Step 3: L-Aspartate 4-semialdehyde => (2S,4S)-4-Hydroxy-2,3,4,5-tetrahydrodipicolinate. L-Aspartate 4-semialdehyde + Pyruvate <=> (2S,4S)-4-Hydroxy-2,3,4,5-tetrahydrodipicolinate + H2O (R10147, EC 4.3.3.7). Catalysed by 4-hydroxy-tetrahydrodipicolinate synthase: dapA (P3F56_03400).
Step 4: (2S,4S)-4-Hydroxy-2,3,4,5-tetrahydrodipicolinate => 2,3,4,5-Tetrahydrodipicolinate. 2,3,4,5-Tetrahydrodipicolinate + NAD+ + H2O <=> (2S,4S)-4-Hydroxy-2,3,4,5-tetrahydrodipicolinate + NADH + H+ (R04198, EC 1.17.1.8). Catalysed by 4-hydroxy-tetrahydrodipicolinate reductase: dapB (P3F56_04180). Alternatively: 2,3,4,5-Tetrahydrodipicolinate + NADP+ + H2O <=> (2S,4S)-4-Hydroxy-2,3,4,5-tetrahydrodipicolinate + NADPH + H+ (R04199, EC 1.17.1.8). Catalysed by 4-hydroxy-tetrahydrodipicolinate reductase: dapB.
Step 5: 2,3,4,5-Tetrahydrodipicolinate <=> LL-2,6-Diaminoheptanedioate. LL-2,6-Diaminoheptanedioate + 2-Oxoglutarate <=> 2,3,4,5-Tetrahydrodipicolinate + L-Glutamate + H2O (R07613, EC 2.6.1.83). Catalysed by LL-diaminopimelate aminotransferase: P3F56_02940, P3F56_10230.
Step 6: LL-2,6-Diaminoheptanedioate <=> meso-2,6-Diaminoheptanedioate (R02735, EC 5.1.1.7). Catalysed by diaminopimelate epimerase: dapF (P3F56_07315).
Step 7: meso-2,6-Diaminoheptanedioate => L-Lysine. meso-2,6-Diaminoheptanedioate <=> L-Lysine + CO2 (R00451, EC 4.1.1.20). Catalysed by diaminopimelate decarboxylase: lysA (P3F56_07615).

## Further reactions
* N-Succinyl-2-L-amino-6-oxoheptanedioate <=> N-Succinyl-LL-2,6-diaminoheptanedioate. N-Succinyl-LL-2,6-diaminoheptanedioate + 2-Oxoglutarate <=> N-Succinyl-2-L-amino-6-oxoheptanedioate + L-Glutamate (R04475, EC 2.6.1.17). Catalysed by acetylornithine/N-succinyldiaminopimelate aminotransferase: P3F56_09505.
* meso-2,6-Diaminoheptanedioate => UDP-N-acetylmuramoyl-L-alanyl-gamma-D-glutamyl-meso-2,6-diaminopimelate. ATP + UDP-N-acetylmuramoyl-L-alanyl-D-glutamate + meso-2,6-Diaminoheptanedioate <=> ADP + Orthophosphate + UDP-N-acetylmuramoyl-L-alanyl-gamma-D-glutamyl-meso-2,6-diaminopimelate (R02788, EC 6.3.2.13). Catalysed by UDP-N-acetylmuramoyl-L-alanyl-D-glutamate--2,6-diaminopimelate ligase: P3F56_01590.
* UDP-N-acetylmuramoyl-L-alanyl-gamma-D-glutamyl-meso-2,6-diaminopimelate => UDP-N-acetylmuramoyl-L-alanyl-D-glutamyl-6-carboxy-L-lysyl-D-alanyl-D-alanine. ATP + UDP-N-acetylmuramoyl-L-alanyl-gamma-D-glutamyl-meso-2,6-diaminopimelate + D-Alanyl-D-alanine <=> ADP + Orthophosphate + UDP-N-acetylmuramoyl-L-alanyl-D-glutamyl-6-carboxy-L-lysyl-D-alanyl-D-alanine (R04617, EC 6.3.2.10). Catalysed by UDP-N-acetylmuramoyl-tripeptide--D-alanyl-D-alanine ligase: murF (P3F56_01155).
* L-Homoserine <=> L-Aspartate 4-semialdehyde. L-Homoserine + NAD+ <=> L-Aspartate 4-semialdehyde + NADH + H+ (R01773, EC 1.1.1.3). Catalysed by homoserine dehydrogenase: P3F56_04955.
* L-Homoserine <=> L-Aspartate 4-semialdehyde. L-Homoserine + NADP+ <=> L-Aspartate 4-semialdehyde + NADPH + H+ (R01775, EC 1.1.1.3). Catalysed by homoserine dehydrogenase: P3F56_04955.

## Compounds on the reference map, across all species
Acetyl-CoA; 2-Oxoglutarate; L-Lysine; L-Aspartate; L-Homoserine; 2-Oxoadipate; L-Aspartate 4-semialdehyde; N6-(L-1,3-Dicarboxypropyl)-L-lysine; LL-2,6-Diaminoheptanedioate; meso-2,6-Diaminoheptanedioate; L-2-Aminoadipate; (R)-2-Hydroxybutane-1,2,4-tricarboxylate; 4-Phospho-L-aspartate; L-2-Amino-6-oxoheptanedioate; 2,3,4,5-Tetrahydrodipicolinate; (Z)-But-1-ene-1,2,4-tricarboxylate; L-2-Aminoadipate 6-semialdehyde; N6-Acetyl-LL-2,6-diaminoheptanedioate; N-Succinyl-LL-2,6-diaminoheptanedioate; N-Succinyl-2-L-amino-6-oxoheptanedioate; UDP-N-acetylmuramoyl-L-alanyl-gamma-D-glutamyl-meso-2,6-diaminopimelate; UDP-N-acetylmuramoyl-L-alanyl-D-glutamyl-6-carboxy-L-lysyl-D-alanyl-D-alanine; alpha-Aminoadipoyl-S-acyl enzyme; N-Acetyl-L-2-amino-6-oxopimelate; L-2-Aminoadipate adenylate; Homoisocitrate; L-Pyrrolysine; LysW-gamma-L-alpha-aminoadipate; LysW-gamma-L-alpha-aminoadipyl 6-phosphate; LysW-gamma-L-alpha-aminoadipate 6-semialdehyde; LysW-gamma-L-lysine; (2S,4S)-4-Hydroxy-2,3,4,5-tetrahydrodipicolinate; (2R,3R)-3-Methylornithine; (2R,3R)-3-Methylornithinyl-N6-lysine; (2R,3R)-3-Methylglutamyl-5-semialdehyde-N6-lysine

## Modules complete in this genome
* Lysine biosynthesis, DAP aminotransferase pathway, aspartate => lysine (M00527)

## Related pathways
* Glycolysis / Gluconeogenesis; Citrate cycle (TCA cycle); Alanine, aspartate and glutamate metabolism; Glycine, serine and threonine metabolism; Lysine degradation; Peptidoglycan biosynthesis; Pyruvate metabolism
